Biotin metabolism in Roseburia intestinalis
Subsystem of Roseburia intestinalis L1-82 (danielriosgarza/hungerGamesModel), a genome-scale metabolic model of Roseburia intestinalis. It holds 5 reactions and 5 genes.

- 8-Amino-7-oxononanoate + S-Adenosyl-L-methionine <=> S-Adenosyl-4-methylthio-2-oxobutanoate + 7,8-Diaminononanoate in the cytoplasm. adenosylmethionine-8-amino-7-oxononanoate transaminase (EC 2.6.1.62), encoded by 536231.5.peg.1799.
- ATP + CO2 + 7,8-Diaminononanoate => ADP + Dethiobiotin + 3 H+ + phosphate in the cytoplasm. dethiobiotin synthase (EC 6.3.3.3), encoded by 536231.5.peg.1800.
- S-Adenosyl-L-methionine + Dethiobiotin + Sulfur => Biotin + 5-Deoxyadenosine + H+ + L-methionine in the cytoplasm. Biotin synthase (EC 2.8.1.6), encoded by 536231.5.peg.1801 and 536231.5.peg.1802.
- Biotinyl-5-AMP + Diphosphate => ATP + Biotin + H+ in the cytoplasm. biotin-[acetyl-CoA-carboxylase] ligase, irreversible, encoded by 536231.5.peg.191.
- Holocarboxylase (biotin covalent bound to Lys residue of apoC) + ATP + Bicarbonate => ADP + Carboxybiotin-carboxyl-carrier protein + H+ + phosphate in the cytoplasm. biotin-carboxyl-carrier-protein:carbon-dioxide ligase (ADP-forming), encoded by 536231.5.peg.191.

Genes: 536231.5.peg.1799, 536231.5.peg.191, 536231.5.peg.1801, 536231.5.peg.1802, 536231.5.peg.1800